bsubtilis (hollowjellyfish0405/GEM-Analysis-gapseq-AlphaGEM-Zebrafish): L-threonine biosynthesis
Organism: an organism or community that the file does not name
3 reactions and 2 genes.

1. ATP:L-homoserine O-phosphotransferase, EC 2.7.1.39
   ATP + L-Homoserine => H+ + ADP + O-Phospho-L-homoserine  (cytosol)
   Genes: sp_P04948_P04948

2. O-phospho-L-homoserine phosphate-lyase (adding water;L-threonine-forming), EC 4.2.3.1
   H2O + O-Phospho-L-homoserine <=> Phosphate + L-Threonine  (cytosol)
   Genes: sp_P04990_P04990

3. O-Phospho-4-hydroxy-L-threonine phospho-lyase (adding water), EC 4.2.3.1
   H2O + 4-(Phosphonooxy)-threonine <=> Phosphate + 4-Hydroxy-L-threonine  (cytosol)
   Genes: sp_P04990_P04990

Genes: sp_P04990_P04990, sp_P04948_P04948